One subsystem of AGORA2 Bacillus atrophaeus UCMB 5137, a genome-scale metabolic model of Bacillus atrophaeus UCMB 5137, version 2.01: 12 reactions and 31 genes.

1. Alanine glyoxylate aminotransferase (irreversible), EC 2.6.1.44
   L-alanine + glyoxylate → Glycine + Pyruvate  (cytosol)
   Genes: D068_RS15090 and D068_RS15090

2. Alanine dehydrogenase (EC 1.4.1.1)
   L-alanine + Water + Nicotinamide adenine dinucleotide ⇌ proton + Nicotinamide adenine dinucleotide - reduced + Ammonium + Pyruvate  (cytosol)
   Genes: ald or D068_RS14750

3. ala-L[c]:3-oxopropanoate aminotransferase, EC 2.6.1.18
   2-methyl-3-oxopropanoate + L-alanine ⇌ (S)-3-aminoisobutyric acid + Pyruvate  (cytosol)
   Genes: WP_003327785.1

4. Alanine Racemase, EC 5.1.1.1
   L-alanine ⇌ D-alanine  (cytosol)
   Genes: WP_010788970.1 or D068_RS12095 or D068_RS08375 or WP_010789628.1

5. D-alanine--D-alanine ligase (EC 6.3.2.4)
   2 D-alanine + ATP → ADP + D-Alanyl-D-alanine + proton + hydrogenphosphate  (cytosol)

6. D-Amino acid dehydrogenase, EC 1.4.99.1
   D-alanine + Flavin adenine dinucleotide oxidized + Water → Flavin adenine dinucleotide reduced + Ammonium + Pyruvate  (cytosol)
   Genes: WP_010789869.1 or WP_010788088.1 or D068_RS15150 or D068_RS02980

7. D-Aspartate:2-oxoglutarate aminotransferase
   4-hydroxy-2-oxoglutarate(2-) + D-aspartate ⇌ erythro-4-hydroxy-L-glutamate(1-) + Oxaloacetate  (cytosol)
   Genes: WP_003327785.1

8. Aspartate Transaminase, EC 2.6.1.1
   2-Oxoglutarate + L-aspartate ⇌ L-glutamate + Oxaloacetate  (cytosol)
   Genes: D068_RS08770 or D068_RS00035 or WP_010789731.1 or D068_RS19860 or WP_010787615.1 or WP_010787665.1 or D068_RS10735 or WP_010788192.1 or D068_RS00185 or WP_010787642.1 or WP_010787481.1

9. N-Acetyl-L-Aspartate Amidohydrolase, EC 3.5.1.15
   N-acetyl-L-aspartate(2-) + Water → Acetate + L-aspartate  (cytosol)
   Genes: D068_RS14675 or WP_010789793.1

10. Argininosuccinate Synthase, EC 6.3.4.5
   L-aspartate + ATP + L-citrulline → AMP + N(omega)-(L-Arginino)succinate + proton + Diphosphate  (cytosol)
   Genes: D068_RS12955 or WP_010789480.1

11. Argininosuccinate Lyase, EC 4.3.2.1
   N(omega)-(L-Arginino)succinate ⇌ L-arginine + Fumarate  (cytosol)
   Genes: argH or D068_RS12960

12. L-aspartase, EC 4.3.1.1
   L-aspartate → Fumarate + Ammonium  (cytosol)
   Genes: WP_010789120.1 or D068_RS09390

Genes: D068_RS15090, ald, D068_RS14750, WP_010788970.1, D068_RS12095, D068_RS08375, WP_010789628.1, argH, D068_RS12960, D068_RS12955, WP_010789480.1, WP_010789120.1, D068_RS09390, D068_RS08770, D068_RS00035, WP_010789731.1, D068_RS19860, WP_010787615.1, WP_010787665.1, D068_RS10735, WP_010788192.1, D068_RS00185, WP_010787642.1, WP_010787481.1, WP_010789869.1, WP_010788088.1, D068_RS15150, D068_RS02980, WP_003327785.1, D068_RS14675, WP_010789793.1

Subsystem: Alanine and aspartate metabolism